One subsystem of 17485 (SBRG/Pseudomonas_putida_GEMs), a genome-scale metabolic model of an organism or community that the file does not name: 4 reactions and 6 genes.
The model file names no subsystems; reactions are grouped by the subsystem or pathway that their identifiers have in BiGG, VMH, KEGG or MetaCyc, so a group may be only a fragment of its pathway.

reaction | equation | compartment | EC | gene rule | PMID
3 oxoacid CoA transferase Succinyl CoA acetoacetate | Acetoacetate + Succinyl-CoA => Acetoacetyl-CoA + Succinate | cytosol | 2.8.3.5 | 12633_02862 | -
3-oxoacid CoA-transferase (Succinyl-CoA: 4-hydroxybutanoate) | Gamma-hydroxybutyrate + Succinyl-CoA <=> 4-Hydroxybutanoyl-CoA + Succinate | cytosol | - | Gmet_2054 or Gmet_3294 or Gmet_3304 | -
Gamma-hydroxybutyrate dehydrogenase (NADPH) | H+ + NADPH + Succinic semialdehyde <=> Gamma-hydroxybutyrate + NADP+ | cytosol | 1.1.1.- | ghr [Gmet_3011] | -
1,3-propanediol dehydrogenase | 3-Hydroxypropanal + H+ + NADH => 1,3-Propanediol + NAD+ | cytosol | 1.1.1.202 | 12633_02167 | -

Genes: 12633_02862, Gmet_2054, Gmet_3294, Gmet_3304, ghr, 12633_02167

Subsystem: Central Metabolism